Model Exported from COBRA Toolbox (duartetorreserick/Genome-scale_metabolic_reconstruction): Galactose metabolism
Organism: an organism or community that the file does not name
3 reactions and 9 genes.
The model file names no subsystems; reactions are grouped by the subsystem or pathway that their identifiers have in BiGG, VMH, KEGG or MetaCyc, so a group may be only a fragment of its pathway.

1. 2.4.1.67-RXN
   raffinose + galactinol -> stachyose + myo-inositol  (cytosol)
   Genes: G_PHVUL.001G214300 [PHVUL.001G214300]

2. 2.4.1.123-RXN
   UDP-alpha-D-galactose + myo-inositol -> H+ + UDP + galactinol  (cytosol)
   Genes: G_PHVUL.007G203400 [PHVUL.007G203400] or G_PHVUL.001G215300 [PHVUL.001G215300] or G_PHVUL.001G223700 [PHVUL.001G223700]

3. 2.4.1.82-RXN
   sucrose + galactinol -> raffinose + myo-inositol  (cytosol)
   Genes: G_PHVUL.003G168800 [PHVUL.003G168800] or G_PHVUL.009G171600 [PHVUL.009G171600] or G_PHVUL.009G175400 [PHVUL.009G175400] or G_PHVUL.004G007100 [PHVUL.004G007100] or G_PHVUL.007G253200 [PHVUL.007G253200]